AGORA2 Enterococcus casseliflavus ATCC 12755: Plant polysaccharide degradation
Organism: Enterococcus casseliflavus ATCC 12755
7 reactions and 17 genes.

- Arabinotriose + 2 Water => 3 L-arabinose in the extracellular space. arabinotriose arabinosidase (EC 3.2.1.55), encoded by g.3600.peg.437 or g.3600.peg.278.
- 29 Water + Chicory inulin => 29 D-Fructose + D-glucose in the cytosol. Inulin degradation by beta-2->1-fructanase, no gene assigned.
- Water + Stachyose <=> D-Galactose + Raffinose in the cytosol. a-galactosidase (stachyose) (EC 3.2.1.22), encoded by g.3600.peg.3394 or g.3600.peg.3112 or g.3600.peg.3249 or g.3600.peg.2276.
- Water + Raffinose => D-Galactose + Sucrose in the cytosol. Raffinose galactohydrolase (EC 3.2.1.22), encoded by g.3600.peg.3394 or g.3600.peg.3112 or g.3600.peg.2276 or g.3600.peg.3249.
- Water + Sucrose => D-Fructose + D-glucose in the cytosol. sucrose hydrolyzing enzyme (EC 3.2.1.26), encoded by (g.3600.peg.3386 or g.3600.peg.2411 or g.3600.peg.2689 or g.3600.peg.2655 or g.3600.peg.1573) or (g.3600.peg.1587 or g.3600.peg.2794 or g.3600.peg.2467 or g.3600.peg.696).
- Water + Raffinose => D-Fructose + Melibiose in the cytosol. raffinose hydrolyzing enzyme (EC 3.2.1.26), encoded by g.3600.peg.2508 or g.3600.peg.3292.
- Water + Melibiose => D-Galactose + D-glucose in the cytosol. a-galactosidase (melibiose) (EC 3.2.1.22), encoded by g.3600.peg.3112 or g.3600.peg.3394 or g.3600.peg.3249 or g.3600.peg.2276.